A KEGG organism pathway
Organism: Methylobacterium organophilum (Prokaryotes > Bacteria > Alphaproteobacteria > Methylobacterium) (part 1 of 2)
Derived from the reference map by orthology, which does not show that the pathway is active here.

Reaction sequence 1:
1. beta-D-Glucose 6-phosphate <=> D-Glucono-1,5-lactone 6-phosphate. beta-D-Glucose 6-phosphate + NADP+ <=> D-Glucono-1,5-lactone 6-phosphate + NADPH + H+ (R02736, EC 1.1.1.363, 1.1.1.49). Catalysed by glucose-6-phosphate 1-dehydrogenase: zwf (MMB17_10595), zwf (MMB17_23180). Alternatively: beta-D-Glucose 6-phosphate + NAD+ <=> D-Glucono-1,5-lactone 6-phosphate + NADH + H+ (R10907, EC 1.1.1.363). Catalysed by glucose-6-phosphate 1-dehydrogenase: zwf.
2. D-Glucono-1,5-lactone 6-phosphate <=> 6-Phospho-D-gluconate. D-Glucono-1,5-lactone 6-phosphate + H2O <=> 6-Phospho-D-gluconate (R02035, EC 3.1.1.31). Catalysed by 6-phosphogluconolactonase: pgl (MMB17_15435).
3. 6-Phospho-D-gluconate <=> D-Ribulose 5-phosphate. 6-Phospho-D-gluconate + NADP+ <=> D-Ribulose 5-phosphate + CO2 + NADPH + H+ (R01528, EC 1.1.1.44). Catalysed by 6-phosphogluconate dehydrogenase: gnd (MMB17_15440). Alternatively: 6-Phospho-D-gluconate + NAD+ <=> D-Ribulose 5-phosphate + CO2 + NADH + H+ (R10221, EC 1.1.1.343). Catalysed by 6-phosphogluconate dehydrogenase: gnd.
4. D-Ribulose 5-phosphate <=> D-Xylulose 5-phosphate (R01529, EC 5.1.3.1). Catalysed by ribulose-phosphate 3-epimerase: rpe (MMB17_00185).
5. From the product of step 3: D-Ribulose 5-phosphate <=> D-Ribose 5-phosphate. D-Ribose 5-phosphate <=> D-Ribulose 5-phosphate (R01056, EC 5.3.1.6). Catalysed by ribose 5-phosphate isomerase A: rpiA (MMB17_01810).
6. D-Ribose 5-phosphate + D-Xylulose 5-phosphate <=> Sedoheptulose 7-phosphate + D-Glyceraldehyde 3-phosphate. Sedoheptulose 7-phosphate + D-Glyceraldehyde 3-phosphate <=> D-Ribose 5-phosphate + D-Xylulose 5-phosphate (R01641, EC 2.2.1.1). Catalysed by transketolase: tkt (MMB17_15450).
7. Sedoheptulose 7-phosphate + D-Glyceraldehyde 3-phosphate <=> D-Erythrose 4-phosphate + D-Fructose 6-phosphate (R08575, EC 2.2.1.2). Catalysed by transaldolase / glucose-6-phosphate isomerase: MMB17_15445.
8. D-Erythrose 4-phosphate + D-Xylulose 5-phosphate <=> D-Fructose 6-phosphate + D-Glyceraldehyde 3-phosphate. D-Fructose 6-phosphate + D-Glyceraldehyde 3-phosphate <=> D-Erythrose 4-phosphate + D-Xylulose 5-phosphate (R01067, EC 2.2.1.1). Catalysed by transketolase: tkt.
9. D-Fructose 6-phosphate <=> alpha-D-Glucose 6-phosphate. alpha-D-Glucose 6-phosphate <=> D-Fructose 6-phosphate (R13199, EC 5.3.1.9). Catalysed by transaldolase / glucose-6-phosphate isomerase: MMB17_15445.
10. alpha-D-Glucose 6-phosphate <=> beta-D-Glucose 6-phosphate (R02739, EC 5.3.1.9). Catalysed by transaldolase / glucose-6-phosphate isomerase: MMB17_15445.

Reaction sequence 2:
1. Glycine <=> L-Serine. 5,10-Methylenetetrahydrofolate + Glycine + H2O <=> Tetrahydrofolate + L-Serine (R00945, EC 2.1.2.1). Catalysed by glycine hydroxymethyltransferase: MMB17_21350.
2. L-Serine <=> Hydroxypyruvate. L-Serine + Glyoxylate <=> Hydroxypyruvate + Glycine (R00588, EC 2.6.1.45). Catalysed by alanine-glyoxylate transaminase / serine-glyoxylate transaminase / serine-pyruvate transaminase: MMB17_01115.
3. Hydroxypyruvate <=> D-Glycerate. D-Glycerate + NAD+ <=> Hydroxypyruvate + NADH + H+ (R01388, EC 1.1.1.26, 1.1.1.29). Catalysed by glyoxylate reductase: MMB17_17950; glycerate dehydrogenase: MMB17_01120.
4. D-Glycerate <=> 2-Phospho-D-glycerate. D-Glycerate + ATP <=> 2-Phospho-D-glycerate + ADP (R08572, EC 2.7.1.165). Catalysed by glycerate 2-kinase: MMB17_11575.
5. 2-Phospho-D-glycerate <=> Phosphoenolpyruvate. 2-Phospho-D-glycerate <=> Phosphoenolpyruvate + H2O (R00658, EC 4.2.1.11). Catalysed by enolase 1/2/3: eno (MMB17_20455).
6. Phosphoenolpyruvate <=> Oxaloacetate. Orthophosphate + Oxaloacetate <=> H2O + Phosphoenolpyruvate + CO2 (R00345, EC 4.1.1.31). Catalysed by phosphoenolpyruvate carboxylase: MMB17_01145, MMB17_06405.
7. Oxaloacetate <=> (S)-Malate. (S)-Malate + NAD+ <=> Oxaloacetate + NADH + H+ (R00342, EC 1.1.1.37). Catalysed by malate dehydrogenase: mdh (MMB17_20315).
8. (S)-Malate <=> L-Malyl-CoA. ATP + (S)-Malate + CoA <=> ADP + Orthophosphate + L-Malyl-CoA (R01256, EC 6.2.1.9). Catalysed by malate-CoA ligase subunit alpha: sucD (MMB17_01140); malate-CoA ligase subunit beta: MMB17_01135.
9. L-Malyl-CoA <=> Glyoxylate. L-Malyl-CoA <=> Acetyl-CoA + Glyoxylate (R00473, EC 4.1.3.24). Catalysed by malyl-CoA/(S)-citramalyl-CoA lyase: MMB17_01150, MMB17_19730.
10. Glyoxylate <=> Glycine. Reaction R00588 (MMB17_01115), as in step 2 of reaction sequence 2.

Reaction sequence 3:
1. beta-D-Glucose 6-phosphate <=> D-Glucono-1,5-lactone 6-phosphate. Reaction R02736 (zwf), as in step 1 of reaction sequence 1.
2. D-Glucono-1,5-lactone 6-phosphate <=> 6-Phospho-D-gluconate. Reaction R02035 (pgl), as in step 2 of reaction sequence 1.
3. 6-Phospho-D-gluconate <=> 2-Dehydro-3-deoxy-6-phospho-D-gluconate. 6-Phospho-D-gluconate <=> 2-Dehydro-3-deoxy-6-phospho-D-gluconate + H2O (R02036, EC 4.2.1.12). Catalysed by phosphogluconate dehydratase: edd (MMB17_15165).
4. 2-Dehydro-3-deoxy-6-phospho-D-gluconate <=> D-Glyceraldehyde 3-phosphate + Pyruvate (R05605, EC 4.1.2.14). Catalysed by 2-dehydro-3-deoxyphosphogluconate aldolase / (4S)-4-hydroxy-2-oxoglutarate aldolase: eda (MMB17_15170).

Reaction sequence 4:
1. Sulfate <=> Adenylyl sulfate. ATP + Sulfate <=> Diphosphate + Adenylyl sulfate (R00529, EC 2.7.7.4). Catalysed by sulfate adenylyltransferase subunit 1: cysN (MMB17_07975); sulfate adenylyltransferase subunit 2: cysD (MMB17_07980).
2. Adenylyl sulfate <=> 3'-Phosphoadenylyl sulfate. ATP + Adenylyl sulfate <=> ADP + 3'-Phosphoadenylyl sulfate (R00509, EC 2.7.1.25). Catalysed by adenylylsulfate kinase: cysC (MMB17_22880).
3. 3'-Phosphoadenylyl sulfate <=> Sulfite. Thioredoxin + 3'-Phosphoadenylyl sulfate <=> Thioredoxin disulfide + Sulfite + Adenosine 3',5'-bisphosphate (R02021, EC 1.8.4.8). Catalysed by phosphoadenosine phosphosulfate reductase: MMB17_07985.
4. Sulfite <=> Hydrogen sulfide. Hydrogen sulfide + 3 NADP+ + 3 H2O <=> Sulfite + 3 NADPH + 3 H+ (R00858, EC 1.8.1.2). Catalysed by sulfite reductase (NADPH) flavoprotein alpha-component: MMB17_03330, MMB17_07995; sulfite reductase (NADPH) hemoprotein beta-component: MMB17_08000.

Reaction sequence 5:
1. Nitrate <=> Nitrite. Nitrite + Acceptor + H2O <=> Nitrate + Reduced acceptor (R00798, EC 1.7.99.-). Catalysed by assimilatory nitrate reductase catalytic subunit: MMB17_03325.
2. Nitrite <=> Ammonia. Ammonia + 2 H2O + 6 Oxidized ferredoxin <=> Nitrite + 6 Reduced ferredoxin + 6 H+ (R00790, EC 1.7.7.1). Catalysed by ferredoxin-nitrite reductase: MMB17_03335. Alternatively: Ammonia + 3 NAD+ + 2 H2O <=> Nitrite + 3 NADH + 3 H+ (R00787, EC 1.7.1.4). Catalysed by nitrite reductase [NAD(P)H] large subunit: MMB17_03340. Alternatively: Ammonia + 3 NADP+ + 2 H2O <=> Nitrite + 3 NADPH + 3 H+ (R00789, EC 1.7.1.4). Catalysed by nitrite reductase [NAD(P)H] large subunit: MMB17_03340.

Reaction sequence 6:
1. (S)-Malate <=> Pyruvate + CO2. (S)-Malate + NADP+ <=> Pyruvate + CO2 + NADPH + H+ (R00216, EC 1.1.1.40). Catalysed by malate dehydrogenase (oxaloacetate-decarboxylating)(NADP+): MMB17_20895.
2. Pyruvate <=> Phosphoenolpyruvate. ATP + Pyruvate + Orthophosphate <=> AMP + Phosphoenolpyruvate + Diphosphate (R00206, EC 2.7.9.1). Catalysed by pyruvate, orthophosphate dikinase: ppdK (MMB17_15335).

Reaction sequence 7 (genes listed for only part of it):
1. Acetyl-CoA <=> Acetoacetyl-CoA. 2 Acetyl-CoA <=> CoA + Acetoacetyl-CoA (R00238, EC 2.3.1.9). Catalysed by acetyl-CoA C-acetyltransferase: MMB17_06430, MMB17_11670.
2. Acetoacetyl-CoA <=> (R)-3-Hydroxybutanoyl-CoA. (R)-3-Hydroxybutanoyl-CoA + NADP+ <=> Acetoacetyl-CoA + NADPH + H+ (R01977, EC 1.1.1.36). Catalysed by acetoacetyl-CoA reductase: phbB (MMB17_06425).
3. (R)-3-Hydroxybutanoyl-CoA <=> Crotonoyl-CoA. (R)-3-Hydroxybutanoyl-CoA <=> Crotonoyl-CoA + H2O (R03027, EC 4.2.1.55). Catalysed by 3-hydroxybutyryl-CoA dehydratase: croR (MMB17_20180).
4. Crotonoyl-CoA <=> (2S)-Ethylmalonyl-CoA. (2S)-Ethylmalonyl-CoA + NADP+ <=> Crotonoyl-CoA + CO2 + NADPH + H+ (R09291, EC 1.3.1.85). Catalysed by crotonyl-CoA carboxylase/reductase: ccrA (MMB17_10655).
5. (2S)-Ethylmalonyl-CoA <=> (2R)-Ethylmalonyl-CoA (R09979, EC 5.1.99.1). Catalysed by methylmalonyl-CoA/ethylmalonyl-CoA epimerase: mce (MMB17_13175).
6. (2R)-Ethylmalonyl-CoA <=> (2S)-Methylsuccinyl-CoA (R09292, EC 5.4.99.63). Catalysed by ethylmalonyl-CoA mutase: MMB17_10640.
7. (2S)-Methylsuccinyl-CoA <=> 2-Methylfumaryl-CoA. (2S)-Methylsuccinyl-CoA + Electron-transferring flavoprotein <=> 2-Methylfumaryl-CoA + Reduced electron-transferring flavoprotein (R09293, EC 1.3.8.12). Catalysed by (2S)-methylsuccinyl-CoA dehydrogenase: MMB17_24190.
8. 2-Methylfumaryl-CoA <=> L-erythro-3-Methylmalyl-CoA. L-erythro-3-Methylmalyl-CoA <=> 2-Methylfumaryl-CoA + H2O (R05076, EC 4.2.1.148). Catalysed by 2-methylfumaryl-CoA hydratase: MMB17_08775.
9. L-erythro-3-Methylmalyl-CoA <=> Propanoyl-CoA + Glyoxylate. Propanoyl-CoA + Glyoxylate <=> L-erythro-3-Methylmalyl-CoA (R00934, EC 4.1.3.24). Catalysed by malyl-CoA/(S)-citramalyl-CoA lyase: MMB17_01150, MMB17_19730.
10. Glyoxylate <=> L-Malyl-CoA. Reaction R00473 (MMB17_01150, MMB17_19730), as in step 9 of reaction sequence 2.
11. L-Malyl-CoA <=> (S)-Malate. Reaction R10612. No gene is listed for this step.
12. From the product of step 9: Propanoyl-CoA <=> (S)-Methylmalonyl-CoA. ATP + Propanoyl-CoA + HCO3- <=> ADP + Orthophosphate + (S)-Methylmalonyl-CoA (R01859, EC 6.4.1.3). Catalysed by propionyl-CoA carboxylase alpha subunit: MMB17_13525; propionyl-CoA carboxylase beta subunit: MMB17_24115.
13. (S)-Methylmalonyl-CoA <=> (R)-Methylmalonyl-CoA. (R)-Methylmalonyl-CoA <=> (S)-Methylmalonyl-CoA (R02765, EC 5.1.99.1). Catalysed by methylmalonyl-CoA/ethylmalonyl-CoA epimerase: mce.
14. (R)-Methylmalonyl-CoA <=> Succinyl-CoA (R00833, EC 5.4.99.2). Catalysed by methylmalonyl-CoA mutase: scpA (MMB17_12960), MMB17_23675.

Reaction sequence 8 (genes listed for only part of it):
1. CO2 + D-Ribulose 1,5-bisphosphate <=> 3-Phospho-D-glycerate. Reaction R00024. No gene is listed for this step.
2. 3-Phospho-D-glycerate <=> 3-Phospho-D-glyceroyl phosphate. ATP + 3-Phospho-D-glycerate <=> ADP + 3-Phospho-D-glyceroyl phosphate (R01512, EC 2.7.2.3). Catalysed by phosphoglycerate kinase: MMB17_23705.
3. 3-Phospho-D-glyceroyl phosphate <=> D-Glyceraldehyde 3-phosphate. D-Glyceraldehyde 3-phosphate + Orthophosphate + NAD+ <=> 3-Phospho-D-glyceroyl phosphate + NADH + H+ (R01061, EC 1.2.1.12). Catalysed by glyceraldehyde 3-phosphate dehydrogenase (phosphorylating): gap (MMB17_23715).
4. D-Glyceraldehyde 3-phosphate <=> Glycerone phosphate (R01015, EC 5.3.1.1). Catalysed by triosephosphate isomerase (TIM): tpiA (MMB17_15765).
5. D-Glyceraldehyde 3-phosphate + Glycerone phosphate <=> D-Fructose 1,6-bisphosphate. D-Fructose 1,6-bisphosphate <=> Glycerone phosphate + D-Glyceraldehyde 3-phosphate (R01068, EC 4.1.2.13). Catalysed by fructose-bisphosphate aldolase, class II: fba (MMB17_23700).
6. D-Fructose 1,6-bisphosphate <=> D-Fructose 6-phosphate. D-Fructose 1,6-bisphosphate + H2O <=> D-Fructose 6-phosphate + Orthophosphate (R00762, EC 3.1.3.11). Catalysed by fructose-1,6-bisphosphatase I: MMB17_00175; fructose-1,6-bisphosphatase II / sedoheptulose-1,7-bisphosphatase: glpX (MMB17_17760).
7. D-Fructose 6-phosphate + D-Glyceraldehyde 3-phosphate <=> D-Erythrose 4-phosphate + D-Xylulose 5-phosphate. Reaction R01067 (tkt), as in step 8 of reaction sequence 1.
8. D-Erythrose 4-phosphate + Glycerone phosphate <=> Sedoheptulose 1,7-bisphosphate. Sedoheptulose 1,7-bisphosphate <=> Glycerone phosphate + D-Erythrose 4-phosphate (R01829, EC 4.1.2.13). Catalysed by fructose-bisphosphate aldolase, class II: fba.
9. From the product of step 7: D-Erythrose 4-phosphate + D-Fructose 6-phosphate <=> Sedoheptulose 7-phosphate + D-Glyceraldehyde 3-phosphate. Reaction R08575 (MMB17_15445), as in step 7 of reaction sequence 1.
10. From the product of step 8: Sedoheptulose 1,7-bisphosphate <=> Sedoheptulose 7-phosphate. Sedoheptulose 1,7-bisphosphate + H2O <=> Sedoheptulose 7-phosphate + Orthophosphate (R01845, EC 3.1.3.11, 3.1.3.37). Catalysed by fructose-1,6-bisphosphatase II / sedoheptulose-1,7-bisphosphatase: glpX.
11. Sedoheptulose 7-phosphate + D-Glyceraldehyde 3-phosphate <=> D-Ribose 5-phosphate + D-Xylulose 5-phosphate. Reaction R01641 (tkt), as in step 6 of reaction sequence 1.
12. D-Ribose 5-phosphate <=> D-Ribulose 5-phosphate. Reaction R01056 (rpiA), as in step 5 of reaction sequence 1.
13. From the product of step 11: D-Xylulose 5-phosphate <=> D-Ribulose 5-phosphate. Reaction R01529 (rpe), as in step 4 of reaction sequence 1.
14. D-Ribulose 5-phosphate <=> D-Ribulose 1,5-bisphosphate. ATP + D-Ribulose 5-phosphate <=> ADP + D-Ribulose 1,5-bisphosphate (R01523, EC 2.7.1.19). Catalysed by phosphoribulokinase: MMB17_00180.

Reaction sequence 9 (genes listed for only part of it):
1. Acetyl-CoA <=> Malonyl-CoA. ATP + Acetyl-CoA + HCO3- <=> ADP + Orthophosphate + Malonyl-CoA (R00742, EC 6.4.1.2). Catalysed by acetyl-CoA carboxylase, biotin carboxylase subunit: accC (MMB17_21495); acetyl-CoA carboxylase carboxyl transferase subunit alpha: MMB17_04155; acetyl-CoA carboxylase carboxyl transferase subunit beta: accD (MMB17_03675); acetyl-CoA carboxylase biotin carboxyl carrier protein: accB (MMB17_21490).
2. Malonyl-CoA <=> 3-Oxopropanoate. Reaction R00740. No gene is listed for this step.
3. 3-Oxopropanoate <=> 3-Hydroxypropanoate. Reaction R09289. No gene is listed for this step.
4. 3-Hydroxypropanoate <=> 3-Hydroxypropionyl-CoA. Reaction R09286. No gene is listed for this step.
5. 3-Hydroxypropionyl-CoA <=> Propenoyl-CoA. 3-Hydroxypropionyl-CoA <=> Propenoyl-CoA + H2O (R03045, EC 4.2.1.17). Catalysed by 3-hydroxyacyl-CoA dehydrogenase / enoyl-CoA hydratase / 3-hydroxybutyryl-CoA epimerase: MMB17_11660.
6. Propenoyl-CoA <=> Propanoyl-CoA. Propanoyl-CoA + NADP+ <=> Propenoyl-CoA + NADPH + H+ (R00919, EC 1.3.1.-). Catalysed by acrylyl-CoA reductase (NADPH): MMB17_15315.
7. Propanoyl-CoA <=> (S)-Methylmalonyl-CoA. Reaction R01859 (MMB17_13525, MMB17_24115), as in step 12 of reaction sequence 7.
8. (S)-Methylmalonyl-CoA <=> (R)-Methylmalonyl-CoA. Reaction R02765 (mce), as in step 13 of reaction sequence 7.
9. (R)-Methylmalonyl-CoA <=> Succinyl-CoA. Reaction R00833 (scpA, MMB17_23675), as in step 14 of reaction sequence 7.
10. Succinyl-CoA <=> Succinate. Reaction R00406. No gene is listed for this step.
11. Succinate <=> Fumarate. Quinone + Succinate <=> Hydroquinone + Fumarate (R02164, EC 1.3.5.1). Catalysed by succinate dehydrogenase flavoprotein subunit: sdhA (MMB17_19940); succinate dehydrogenase iron-sulfur subunit: MMB17_19935; succinate dehydrogenase cytochrome b subunit: sdhC (MMB17_19950); succinate dehydrogenase membrane anchor subunit: sdhD (MMB17_19945).
12. Fumarate <=> (S)-Malate. (S)-Malate <=> Fumarate + H2O (R01082, EC 4.2.1.2). Catalysed by fumarate hydratase, class II: fumC (MMB17_23425).
13. (S)-Malate <=> L-Malyl-CoA. Reaction R00406. No gene is listed for this step.
14. L-Malyl-CoA <=> Acetyl-CoA + Glyoxylate. Reaction R00473 (MMB17_01150, MMB17_19730), as in step 9 of reaction sequence 2.
15. From the product of step 6: Propanoyl-CoA <=> L-erythro-3-Methylmalyl-CoA. Reaction R00934 (MMB17_01150, MMB17_19730), as in step 9 of reaction sequence 7.
16. L-erythro-3-Methylmalyl-CoA <=> 2-Methylfumaryl-CoA. Reaction R05076 (MMB17_08775), as in step 8 of reaction sequence 7.
17. 2-Methylfumaryl-CoA <=> 3-Methylfumaryl-CoA. Reaction R09283. No gene is listed for this step.
18. 3-Methylfumaryl-CoA <=> (3S)-Citramalyl-CoA. Reaction R09282. No gene is listed for this step.
19. (3S)-Citramalyl-CoA <=> Acetyl-CoA + Pyruvate (R00237, EC 4.1.3.25). Catalysed by malyl-CoA/(S)-citramalyl-CoA lyase: MMB17_01150, MMB17_19730.

Reaction sequence 10 (genes listed for only part of it):
1. Acetyl-CoA <=> Pyruvate. Reaction R01196 or R10866. No gene is listed for this step.
2. Pyruvate <=> Phosphoenolpyruvate. Reaction R00206 (ppdK), as in step 2 of reaction sequence 6.
3. Phosphoenolpyruvate <=> Oxaloacetate. Reaction R00345 (MMB17_01145, MMB17_06405), as in step 6 of reaction sequence 2.
4. Oxaloacetate <=> (S)-Malate. Reaction R00342 (mdh), as in step 7 of reaction sequence 2.
5. (S)-Malate <=> Fumarate. Reaction R01082 (fumC), as in step 12 of reaction sequence 9.
6. Fumarate <=> Succinate. Reaction R02164 (sdhA, MMB17_19935, sdhC, sdhD), as in step 11 of reaction sequence 9.
7. Succinate <=> Succinyl-CoA. ATP + Succinate + CoA <=> ADP + Orthophosphate + Succinyl-CoA (R00405, EC 6.2.1.5). Catalysed by succinyl-CoA synthetase alpha subunit: sucD (MMB17_20305); succinyl-CoA synthetase beta subunit: sucC (MMB17_20310).
8. Succinyl-CoA <=> 2-Oxoglutarate. Reaction R01197. No gene is listed for this step.
9. 2-Oxoglutarate <=> Isocitrate. Isocitrate + NADP+ <=> 2-Oxoglutarate + CO2 + NADPH + H+ (R00267, EC 1.1.1.42). Catalysed by isocitrate dehydrogenase: MMB17_24570.
10. Isocitrate <=> cis-Aconitate. Isocitrate <=> cis-Aconitate + H2O (R01900, EC 4.2.1.3). Catalysed by aconitate hydratase: acnA (MMB17_16470).
11. cis-Aconitate <=> Citrate. Citrate <=> cis-Aconitate + H2O (R01325, EC 4.2.1.3). Catalysed by aconitate hydratase: acnA.
12. Citrate <=> (3S)-Citryl-CoA. Reaction R01322. No gene is listed for this step.
13. (3S)-Citryl-CoA <=> Oxaloacetate + Acetyl-CoA. Reaction R00354. No gene is listed for this step.

Reaction sequence 11:
1. 5-Amino-6-(1-D-ribitylamino)uracil <=> 5-Amino-5-(4-hydroxybenzyl)-6-(D-ribitylimino)-5,6-dihydrouracil. 5-Amino-6-(1-D-ribitylamino)uracil + L-Tyrosine + S-Adenosyl-L-methionine <=> 5-Amino-5-(4-hydroxybenzyl)-6-(D-ribitylimino)-5,6-dihydrouracil + Iminoglycine + L-Methionine + 5'-Deoxyadenosine (R12161, EC 2.5.1.147). Catalysed by FO synthase: cofH (MMB17_16620).
2. 5-Amino-5-(4-hydroxybenzyl)-6-(D-ribitylimino)-5,6-dihydrouracil <=> 7,8-Didemethyl-8-hydroxy-5-deazariboflavin. 5-Amino-5-(4-hydroxybenzyl)-6-(D-ribitylimino)-5,6-dihydrouracil + S-Adenosyl-L-methionine <=> 7,8-Didemethyl-8-hydroxy-5-deazariboflavin + Ammonia + L-Methionine + 5'-Deoxyadenosine (R12162, EC 4.3.1.32). Catalysed by FO synthase: cofH.
3. New starting compound: (2S)-2-Phospholactate <=> (2S)-Lactyl-2-diphospho-5'-guanosine. (2S)-2-Phospholactate + GTP <=> (2S)-Lactyl-2-diphospho-5'-guanosine + Diphosphate (R09397, EC 2.7.7.68). Catalysed by 2-phospho-L-lactate/phosphoenolpyruvate guanylyltransferase: cofC (MMB17_16625).
4. (2S)-Lactyl-2-diphospho-5'-guanosine + 7,8-Didemethyl-8-hydroxy-5-deazariboflavin <=> Coenzyme F420-0. 7,8-Didemethyl-8-hydroxy-5-deazariboflavin + (2S)-Lactyl-2-diphospho-5'-guanosine <=> Coenzyme F420-0 + GMP (R09398, EC 2.7.8.28). Catalysed by LPPG:FO 2-phospho-L-lactate transferase: cofD (MMB17_16630).
5. Coenzyme F420-0 <=> Coenzyme F420-1. Coenzyme F420-0 + GTP + L-Glutamate <=> Coenzyme F420-1 + GDP + Orthophosphate (R09399, EC 6.3.2.31). Catalysed by coenzyme F420-0:L-glutamate ligase / coenzyme F420-1:gamma-L-glutamate ligase: cofE (MMB17_16635).
6. Coenzyme F420-1 <=> Coenzyme F420. Coenzyme F420-1 + GTP + L-Glutamate <=> Coenzyme F420 + GDP + Orthophosphate (R09400, EC 6.3.2.34). Catalysed by coenzyme F420-0:L-glutamate ligase / coenzyme F420-1:gamma-L-glutamate ligase: cofE.

Reaction sequence 12 (genes listed for only part of it):
1. Oxaloacetate + Propanoyl-CoA <=> 2-Methylcitrate. Reaction R00931. No gene is listed for this step.
2. 2-Methylcitrate <=> 2-Methyl-trans-aconitate. Reaction R11263. No gene is listed for this step.
3. 2-Methyl-trans-aconitate <=> (Z)-But-2-ene-1,2,3-tricarboxylate. Reaction R11264. No gene is listed for this step.
4. (Z)-But-2-ene-1,2,3-tricarboxylate <=> (2S,3R)-3-Hydroxybutane-1,2,3-tricarboxylate. (2S,3R)-3-Hydroxybutane-1,2,3-tricarboxylate <=> (Z)-But-2-ene-1,2,3-tricarboxylate + H2O (R04425, EC 4.2.1.99). Catalysed by aconitate hydratase A / 2-methylisocitrate dehydratase: acnA.
5. (2S,3R)-3-Hydroxybutane-1,2,3-tricarboxylate <=> Succinate. Reaction R00409. No gene is listed for this step.
6. Succinate <=> Fumarate. Reaction R02164 (sdhA, MMB17_19935, sdhC, sdhD), as in step 11 of reaction sequence 9.
7. Fumarate <=> (S)-Malate. Reaction R01082 (fumC), as in step 12 of reaction sequence 9.
8. (S)-Malate <=> Oxaloacetate. Reaction R00342 (mdh), as in step 7 of reaction sequence 2. Alternatively: (S)-Malate + Quinone <=> Oxaloacetate + Hydroquinone (R00361, EC 1.1.5.4). Catalysed by malate dehydrogenase (quinone): mqo (MMB17_06350).

Further reactions:
- Crotonoyl-CoA <=> (S)-3-Hydroxybutanoyl-CoA. (S)-3-Hydroxybutanoyl-CoA <=> Crotonoyl-CoA + H2O (R03026, EC 4.2.1.17). Catalysed by 3-hydroxyacyl-CoA dehydrogenase / enoyl-CoA hydratase / 3-hydroxybutyryl-CoA epimerase: MMB17_11660.
- (S)-3-Hydroxybutanoyl-CoA <=> Acetoacetyl-CoA. (S)-3-Hydroxybutanoyl-CoA + NAD+ <=> Acetoacetyl-CoA + NADH + H+ (R01975, EC 1.1.1.35). Catalysed by 3-hydroxyacyl-CoA dehydrogenase / enoyl-CoA hydratase / 3-hydroxybutyryl-CoA epimerase: MMB17_11660.
- Catechol <=> 2-Hydroxymuconate semialdehyde. Catechol + Oxygen <=> 2-Hydroxymuconate semialdehyde (R00816, EC 1.13.11.2). Catalysed by catechol 2,3-dioxygenase: MMB17_03740.
- 4-Methylcatechol <=> 2-Hydroxy-5-methyl-cis,cis-muconic semialdehyde. 4-Methylcatechol + Oxygen <=> 2-Hydroxy-5-methyl-cis,cis-muconic semialdehyde (R05295, EC 1.13.11.2). Catalysed by catechol 2,3-dioxygenase: MMB17_03740.
- Oxaloacetate + Acetyl-CoA <=> Citrate. Citrate + CoA <=> Acetyl-CoA + H2O + Oxaloacetate (R00351, EC 2.3.3.1). Catalysed by citrate synthase: gltA (MMB17_10260).
- Isocitrate <=> Oxalosuccinate. Isocitrate + NADP+ <=> Oxalosuccinate + NADPH + H+ (R01899, EC 1.1.1.42). Catalysed by isocitrate dehydrogenase: MMB17_24570.
- Oxalosuccinate <=> 2-Oxoglutarate. Oxalosuccinate <=> 2-Oxoglutarate + CO2 (R00268, EC 1.1.1.42). Catalysed by isocitrate dehydrogenase: MMB17_24570.
- 2-Oxoglutarate <=> L-Glutamate. L-Glutamate + NADP+ + H2O <=> 2-Oxoglutarate + Ammonia + NADPH + H+ (R00248, EC 1.4.1.13). Catalysed by glutamate synthase (NADPH) large chain: gltB (MMB17_10855); glutamate synthase (NADPH) small chain: MMB17_10850.
- 5-Oxopentanoate <=> Glutarate. 5-Oxopentanoate + NAD+ + H2O <=> Glutarate + NADH + H+ (R02401, EC 1.2.1.20). Catalysed by succinate-semialdehyde dehydrogenase / glutarate-semialdehyde dehydrogenase: MMB17_10310, MMB17_14940, MMB17_18890.
- Glutaryl-CoA <=> Crotonoyl-CoA. Glutaryl-CoA + Electron-transferring flavoprotein <=> Crotonoyl-CoA + Reduced electron-transferring flavoprotein + CO2 (R02488, EC 1.3.8.6). Catalysed by glutaryl-CoA dehydrogenase: MMB17_14985.
- trans-Cinnamate <=> cis-3-(3-Carboxyethenyl)-3,5-cyclohexadiene-1,2-diol. trans-Cinnamate + Oxygen + NADH + H+ <=> cis-3-(3-Carboxyethenyl)-3,5-cyclohexadiene-1,2-diol + NAD+ (R06783, EC 1.14.12.19). Catalysed by 3-phenylpropionate/trans-cinnamate dioxygenase ferredoxin reductase component: MMB17_00165.
- 5-Carboxy-2-pentenoyl-CoA <=> (3S)-3-Hydroxyadipyl-CoA. 5-Carboxy-2-pentenoyl-CoA + H2O <=> (3S)-3-Hydroxyadipyl-CoA (R06942, EC 4.2.1.17). Catalysed by 3-hydroxyacyl-CoA dehydrogenase / enoyl-CoA hydratase / 3-hydroxybutyryl-CoA epimerase: MMB17_11660.
- (3S)-3-Hydroxyadipyl-CoA <=> 3-Oxoadipyl-CoA. (3S)-3-Hydroxyadipyl-CoA + NAD+ <=> 3-Oxoadipyl-CoA + NADH + H+ (R06941, EC 1.1.1.157, 1.1.1.35). Catalysed by 3-hydroxybutyryl-CoA dehydrogenase: MMB17_01680; 3-hydroxyacyl-CoA dehydrogenase / enoyl-CoA hydratase / 3-hydroxybutyryl-CoA epimerase: MMB17_11660.
- CO2 <=> Formylmethanofuran. Formylmethanofuran + 2 Oxidized ferredoxin + H2O <=> Methanofuran + 2 Reduced ferredoxin + CO2 + 2 H+ (R03015, EC 1.2.7.12). Catalysed by formylmethanofuran dehydrogenase subunit A: MMB17_20050; formylmethanofuran dehydrogenase subunit B: MMB17_20045; formylmethanofuran dehydrogenase subunit C: MMB17_20060.
- Formylmethanofuran <=> 5-Formyl-5,6,7,8-tetrahydromethanopterin. Formylmethanofuran + 5,6,7,8-Tetrahydromethanopterin <=> Methanofuran + 5-Formyl-5,6,7,8-tetrahydromethanopterin (R03390, EC 2.3.1.101). Catalysed by formylmethanofuran--tetrahydromethanopterin N-formyltransferase: fhcD (MMB17_20055).
- 5-Formyl-5,6,7,8-tetrahydromethanopterin <=> 5,10-Methenyltetrahydromethanopterin. 5,10-Methenyltetrahydromethanopterin + H2O <=> 5-Formyl-5,6,7,8-tetrahydromethanopterin + H+ (R03464, EC 3.5.4.27). Catalysed by methenyltetrahydromethanopterin cyclohydrolase: mch (MMB17_20025).
- 6-Hydroxypseudooxynicotine <=> 2,6-Dihydroxypseudooxynicotine. 6-Hydroxypseudooxynicotine + Acceptor + H2O <=> 2,6-Dihydroxypseudooxynicotine + Reduced acceptor (R07514, EC 1.5.99.14). Catalysed by 6-hydroxypseudooxynicotine dehydrogenase subunit gamma: MMB17_04665.
- Acetate <=> Acetyl phosphate. ATP + Acetate <=> ADP + Acetyl phosphate (R00315, EC 2.7.2.1). Catalysed by acetate kinase: MMB17_14300.
- Acetate <=> Acetyl-CoA. ATP + Acetate + CoA <=> AMP + Diphosphate + Acetyl-CoA (R00235, EC 6.2.1.1). Catalysed by acetyl-CoA synthetase: acs (MMB17_03385), MMB17_13455.
- Formate + Tetrahydrofolate <=> 10-Formyltetrahydrofolate. Tetrahydrofolate + Formate + ATP <=> ADP + Orthophosphate + 10-Formyltetrahydrofolate (R00943, EC 6.3.4.3). Catalysed by formate--tetrahydrofolate ligase: MMB17_05445.
- 5,10-Methenyltetrahydrofolate <=> 5,10-Methylenetetrahydrofolate. 5,10-Methylenetetrahydrofolate + NADP+ <=> 5,10-Methenyltetrahydrofolate + NADPH (R01220, EC 1.5.1.5). Catalysed by methylenetetrahydrofolate/methylenetetrahydromethanopterin dehydrogenase (NADP+): MMB17_01125.
- 5,10-Methylenetetrahydrofolate <=> 5-Methyltetrahydrofolate. 5-Methyltetrahydrofolate + NAD+ <=> 5,10-Methylenetetrahydrofolate + NADH + H+ (R07168, EC 1.5.1.54). Catalysed by methylenetetrahydrofolate reductase (NADH): metF (MMB17_05405).
- (2R)-3-Sulfolactate <=> 3-Sulfopyruvate. (2R)-3-Sulfolactate + NAD+ <=> 3-Sulfopyruvate + NADH + H+ (R07136, EC 1.1.1.37). Catalysed by malate dehydrogenase: mdh.
- 3-Sulfopyruvate <=> Sulfoacetaldehyde. 3-Sulfopyruvate <=> Sulfoacetaldehyde + CO2 (R05774, EC 4.1.1.79). Catalysed by sulfopyruvate decarboxylase subunit alpha: MMB17_11730; sulfopyruvate decarboxylase subunit beta: MMB17_11725.
- L-Aspartate <=> 4-Phospho-L-aspartate. ATP + L-Aspartate <=> ADP + 4-Phospho-L-aspartate (R00480, EC 2.7.2.4). Catalysed by aspartate kinase: MMB17_21975.
- 4-Phospho-L-aspartate <=> L-Aspartate 4-semialdehyde. L-Aspartate 4-semialdehyde + Orthophosphate + NADP+ <=> 4-Phospho-L-aspartate + NADPH + H+ (R02291, EC 1.2.1.11). Catalysed by aspartate-semialdehyde dehydrogenase: MMB17_23915.
- Oxaloacetate <=> Phosphoenolpyruvate. ATP + Oxaloacetate <=> ADP + Phosphoenolpyruvate + CO2 (R00341, EC 4.1.1.49). Catalysed by phosphoenolpyruvate carboxykinase (ATP): MMB17_01455.
- 3-(Methylthio)propanoyl-CoA <=> 3-(Methylthio)acryloyl-CoA. 3-(Methylthio)propanoyl-CoA + Acceptor <=> 3-(Methylthio)acryloyl-CoA + Reduced acceptor (R11130, EC 1.3.99.41). Catalysed by 3-(methylsulfanyl)propanoyl-CoA dehydrogenase: MMB17_11675, MMB17_15290.
- Methanol <=> Formaldehyde. Methanol + 2 Ferricytochrome cL <=> Formaldehyde + 2 Ferrocytochrome cL + 2 H+ (R01146, EC 1.1.2.10, 1.1.2.7). Catalysed by methanol dehydrogenase (cytochrome c) subunit 1: MMB17_19830; methanol dehydrogenase (cytochrome c) subunit 2: MMB17_19845; lanthanide-dependent methanol dehydrogenase: MMB17_05055, MMB17_11850, xoxF (MMB17_20135).
- Thiosulfate <=> Sulfate. Thiosulfate + 5 H2O + 8 Ferricytochrome c <=> 2 Sulfate + 8 Ferrocytochrome c + 10 H+ (R10151). Catalysed by L-cysteine S-thiosulfotransferase: soxA (MMB17_08235); L-cysteine S-thiosulfotransferase: soxX (MMB17_08250); S-sulfosulfanyl-L-cysteine sulfohydrolase: soxB (MMB17_08230); sulfane dehydrogenase subunit SoxC: soxC (MMB17_03080), soxC (MMB17_08225); sulfur-oxidizing protein SoxY: soxY (MMB17_08245), MMB17_12885; sulfur-oxidizing protein SoxZ: soxZ (MMB17_08240); S-disulfanyl-L-cysteine oxidoreductase SoxD: MMB17_03075, MMB17_08220.
- Acetaldehyde <=> Acetate. Acetaldehyde + NADP+ + H2O <=> Acetate + NADPH + H+ (R00711, EC 1.2.1.-). Catalysed by aldehyde dehydrogenase: MMB17_02340.
- Glycolate <=> Glyoxylate. Glycolate + Oxygen <=> Glyoxylate + Hydrogen peroxide (R00475, EC 1.1.3.15). Catalysed by glycolate dehydrogenase FAD-linked subunit: MMB17_06175; glycolate dehydrogenase FAD-binding subunit: MMB17_13065; glycolate dehydrogenase iron-sulfur subunit: glcF (MMB17_13055).
- Glycolate <=> Glyoxylate. Glycolate + Acceptor <=> Glyoxylate + Reduced acceptor (R00476, EC 1.1.99.14). Catalysed by glycolate dehydrogenase FAD-linked subunit: MMB17_06175; glycolate dehydrogenase FAD-binding subunit: MMB17_13065; glycolate dehydrogenase iron-sulfur subunit: glcF.
- Glycolate <=> Glyoxylate. Glycolate + NAD+ <=> Glyoxylate + NADH + H+ (R00717, EC 1.1.1.26, 1.1.1.29). Catalysed by glyoxylate reductase: MMB17_17950; glycerate dehydrogenase: MMB17_01120.
- Pyruvate <=> Phosphoenolpyruvate. ATP + Pyruvate <=> ADP + Phosphoenolpyruvate (R00200, EC 2.7.1.40). Catalysed by pyruvate kinase: pyk (MMB17_05320), pyk (MMB17_11590).

This pathway is Microbial metabolism in diverse environments - Methylobacterium organophilum.
KEGG pathway mog01120
Class: Pathway map
